Pathway: Metabolic pathways - Mycolicibacterium smegmatis MC2 155 (part 9 of 10)
KEGG pathway msb01100
Organism: Mycolicibacterium smegmatis MC2 155 (Prokaryotes > Bacteria > Actinomycetota > Mycolicibacterium)
Derived from the reference map by orthology, which does not show that the pathway is active here.

## Further reactions
Biotin <=> Biotinyl-5'-AMP. ATP + Biotin <=> Diphosphate + Biotinyl-5'-AMP (R01074, EC 6.3.4.15). Catalysed by BirA family transcriptional regulator, biotin operon repressor / biotin---[acetyl-CoA-carboxylase] ligase: LJ00_09085.
Biotinyl-5'-AMP <=> Holo-[carboxylase]. Biotinyl-5'-AMP + Apo-[carboxylase] <=> AMP + Holo-[carboxylase] (R05145, EC 6.3.4.15). Catalysed by BirA family transcriptional regulator, biotin operon repressor / biotin---[acetyl-CoA-carboxylase] ligase: LJ00_09085.
(S)-Allantoin <=> (R)(-)-Allantoin (R03925, EC 5.1.99.3). Catalysed by allantoin racemase: LJ00_28330.
Urea <=> Urea-1-carboxylate. ATP + Urea + HCO3- <=> ADP + Orthophosphate + Urea-1-carboxylate (R00774, EC 6.3.4.6). Catalysed by urea/guanidine carboxylase: LJ00_10890.
Urea-1-carboxylate <=> CO2. Urea-1-carboxylate + H2O <=> 2 CO2 + 2 Ammonia (R00005, EC 3.5.1.54). Catalysed by allophanate hydrolase: LJ00_10895.
Urea <=> HCO3-. Urea + 2 H2O <=> HCO3- + 2 Ammonia (R13420, EC 3.5.1.5). Catalysed by urease subunit alpha: ureC (LJ00_05440), ureC (LJ00_18025); urease subunit beta: ureB (LJ00_18030); urease subunit gamma: LJ00_18035; urease subunit gamma/beta: LJ00_05435.
HCO3- <=> CO2. HCO3- + H+ <=> CO2 + H2O (R10092, EC 4.2.1.1). Catalysed by carbonic anhydrase: LJ00_24655, LJ00_30075.
ADP-glucose <=> alpha-Maltose 1-phosphate. ADP-glucose + D-Glucose 1-phosphate <=> ADP + alpha-Maltose 1-phosphate (R11530, EC 2.4.1.342). Catalysed by alpha-maltose-1-phosphate synthase: LJ00_25125.
alpha-Maltose 1-phosphate <=> Amylose. alpha-Maltose 1-phosphate + Amylose(n) <=> Orthophosphate + Amylose(n+2) (R09994, EC 2.4.99.16). Catalysed by starch synthase (maltosyl-transferring): LJ00_24310.
Starch <=> Dextrin. Starch <=> Dextrin + Maltose (R02112, EC 3.2.1.1, 3.2.1.133). Catalysed by cyclomaltodextrinase / maltogenic alpha-amylase / neopullulanase: LJ00_17795; maltose alpha-D-glucosyltransferase / alpha-amylase: LJ00_32205.
Cyclomaltodextrin <=> Maltodextrin. Cyclomaltodextrin + H2O <=> Maltodextrin (R03122, EC 3.2.1.54). Catalysed by cyclomaltodextrinase / maltogenic alpha-amylase / neopullulanase: LJ00_17795.
Maltodextrin <=> Maltose. Maltodextrin + H2O <=> Maltose (R11262, EC 3.2.1.1, 3.2.1.133). Catalysed by cyclomaltodextrinase / maltogenic alpha-amylase / neopullulanase: LJ00_17795; maltose alpha-D-glucosyltransferase / alpha-amylase: LJ00_32205.
Maltose <=> D-Glucose. Maltose + H2O <=> 2 D-Glucose (R00028, EC 3.2.1.20). Catalysed by alpha-glucosidase: LJ00_23220.
Maltose <=> alpha,alpha-Trehalose (R01557, EC 5.4.99.16). Catalysed by maltose alpha-D-glucosyltransferase / alpha-amylase: LJ00_32205.
Maltose <=> D-Glucose. Amylose + n D-Glucose <=> n Maltose (R05196, EC 2.4.1.25). Catalysed by 4-alpha-glucanotransferase: LJ00_18260.
Maltose <=> alpha-Maltose 1-phosphate. ATP + Maltose <=> ADP + alpha-Maltose 1-phosphate (R09945, EC 2.7.1.175). Catalysed by maltokinase: LJ00_26350, LJ00_32200.
4a-Hydroxytetrahydrobiopterin <=> Dihydrobiopterin. 4a-Hydroxytetrahydrobiopterin <=> Dihydrobiopterin + H2O (R04734, EC 4.2.1.96). Catalysed by 4a-hydroxytetrahydrobiopterin dehydratase: LJ00_13040, LJ00_25470.
Tetrahydrobiopterin <=> 7,8-Dihydrobiopterin. Tetrahydrobiopterin + NADP+ <=> 7,8-Dihydrobiopterin + NADPH + H+ (R11765, EC 1.5.1.3). Catalysed by dihydrofolate reductase: LJ00_13295.
Naringenin <=> Naringenin 7-O-beta-D-glucoside. Naringenin 7-O-beta-D-glucoside + H2O <=> Naringenin + beta-D-Glucose (R13081, EC 3.2.1.21). Catalysed by beta-glucosidase: LJ00_12720; beta-glucosidase: LJ00_25435.
Tyramine <=> 4-Hydroxyphenylacetaldehyde. Tyramine + H2O + Oxygen <=> 4-Hydroxyphenylacetaldehyde + Ammonia + Hydrogen peroxide (R02382, EC 1.4.3.21, 1.4.3.4). Catalysed by monoamine oxidase: LJ00_10150; primary-amine oxidase: tynA, LJ00_19110.
Trehalose dimycolate <=> Mycolic acid. Trehalose dimycolate + H2O <=> Mycolic acid + Trehalose monomycolate (R13279). Catalysed by trehalose dimycolate hydrolase: LJ00_07640; trehalose dimycolate hydrolase: LJ00_10435.
1,3-Diaminopropane <=> 3-Aminopropanal. 1,3-Diaminopropane + Oxygen + H2O <=> 3-Aminopropanal + Ammonia + Hydrogen peroxide (R03139, EC 1.4.3.21). Catalysed by primary-amine oxidase: tynA, LJ00_19110.
Ectoine <=> 5-Hydroxyectoine. Ectoine + 2-Oxoglutarate + Oxygen <=> 5-Hydroxyectoine + Succinate + CO2 (R08050, EC 1.14.11.55). Catalysed by ectoine hydroxylase: LJ00_19365.
(S)-4-Hydroxymandelonitrile <=> Dhurrin. Dhurrin + H2O <=> (S)-4-Hydroxymandelonitrile + beta-D-Glucose (R10035, EC 3.2.1.21). Catalysed by beta-glucosidase: LJ00_12720; beta-glucosidase: LJ00_25435.
Galactosylceramide <=> Sulfatide. Sulfatide + H2O <=> Galactosylceramide + Sulfate (R04856, EC 3.1.6.1). Catalysed by arylsulfatase: LJ00_06125.
Reduced FMN <=> FMN. Reduced FMN + NADP+ <=> FMN + NADPH + H+ (R05706, EC 1.5.1.38). Catalysed by FMN reductase: LJ00_13920.
Reduced FMN <=> Dimethylbenzimidazole. Reduced FMN + Oxygen <=> Dimethylbenzimidazole + D-Erythrose 4-phosphate + H2O (R09083, EC 1.13.11.79). Catalysed by 5,6-dimethylbenzimidazole synthase: LJ00_29930.
L-Ribulose 5-phosphate <=> L-Ribulose. ATP + L-Ribulose <=> ADP + L-Ribulose 5-phosphate (R02439, EC 2.7.1.16). Catalysed by L-ribulokinase: LJ00_08555.
Formaldehyde <=> Formate. 2 Formaldehyde + H2O <=> Formate + Methanol (R00614, EC 1.2.98.1). Catalysed by formaldehyde dismutase / methanol dehydrogenase: LJ00_30865.
S-(Hydroxymethyl)glutathione <=> S-Formylglutathione. S-(Hydroxymethyl)glutathione + NAD+ <=> S-Formylglutathione + NADH + H+ (R06983, EC 1.1.1.284). Catalysed by S-(hydroxymethyl)glutathione dehydrogenase / alcohol dehydrogenase: LJ00_01090, LJ00_29010.
Methylamine <=> N-Methyl-L-glutamate. Methylamine + L-Glutamate <=> Ammonia + N-Methyl-L-glutamate (R01586, EC 2.1.1.21). Catalysed by methylamine---glutamate N-methyltransferase subunit A: LJ00_30960; methylamine---glutamate N-methyltransferase subunit B: LJ00_30965; methylamine---glutamate N-methyltransferase subunit C: LJ00_30970.
D-Galacturonate <=> D-Galactaro-1,5-lactone. D-Galacturonate + NAD+ <=> D-Galactaro-1,5-lactone + NADH + H+ (R10841, EC 1.1.1.203). Catalysed by uronate dehydrogenase: LJ00_33810.
Molybdoenzyme molybdenum cofactor <=> Guanylyl molybdenum cofactor. Molybdoenzyme molybdenum cofactor + GTP <=> Guanylyl molybdenum cofactor + Diphosphate (R11581, EC 2.7.7.77). Catalysed by molybdenum cofactor guanylyltransferase: LJ00_22970.
Dopamine <=> 3,4-Dihydroxyphenylacetaldehyde. Dopamine + H2O + Oxygen <=> 3,4-Dihydroxyphenylacetaldehyde + Ammonia + Hydrogen peroxide (R04300, EC 1.4.3.21, 1.4.3.4). Catalysed by monoamine oxidase: LJ00_10150; primary-amine oxidase: tynA, LJ00_19110.
Dopamine <=> 3-Methoxytyramine. S-Adenosyl-L-methionine + Dopamine <=> S-Adenosyl-L-homocysteine + 3-Methoxytyramine (R04301, EC 2.1.1.6). Catalysed by catechol O-methyltransferase: LJ00_01125.
3-Methoxytyramine <=> 3-Methoxy-4-hydroxyphenylacetaldehyde. 3-Methoxytyramine + H2O + Oxygen <=> 3-Methoxy-4-hydroxyphenylacetaldehyde + Hydrogen peroxide + Ammonia (R04890, EC 1.4.3.4). Catalysed by monoamine oxidase: LJ00_10150.
Homovanillate <=> 3,4-Dihydroxyphenylacetate. S-Adenosyl-L-methionine + 3,4-Dihydroxyphenylacetate <=> S-Adenosyl-L-homocysteine + Homovanillate (R03304, EC 2.1.1.6). Catalysed by catechol O-methyltransferase: LJ00_01125.
5-Oxoproline <=> L-Glutamate. ATP + 5-Oxoproline + 2 H2O <=> ADP + Orthophosphate + L-Glutamate (R00251, EC 3.5.2.9). Catalysed by 5-oxoprolinase (ATP-hydrolysing) subunit A: LJ00_16925, LJ00_29935.
Propanoate <=> Propanoyl-CoA. ATP + Propanoate + CoA <=> ADP + Orthophosphate + Propanoyl-CoA (R00920, EC 6.2.1.13). Catalysed by acetate---CoA ligase (ADP-forming): LJ00_03300.
Propanoate <=> Propanoyl-CoA. ATP + Propanoate + CoA <=> AMP + Diphosphate + Propanoyl-CoA (R00925, EC 6.2.1.1, 6.2.1.17). Catalysed by acetyl-CoA synthetase: LJ00_03560, LJ00_19800, LJ00_27940, LJ00_30555; propionyl-CoA synthetase: prpE (LJ00_26695).
Propanoate <=> Propanoyl-CoA. Acetyl-CoA + Propanoate <=> Acetate + Propanoyl-CoA (R00928, EC 2.8.3.1). Catalysed by propionate CoA-transferase: LJ00_20665.
Propanoate <=> Propanoyl phosphate. ATP + Propanoate <=> ADP + Propanoyl phosphate (R01353, EC 2.7.2.1). Catalysed by acetate kinase: LJ00_03895.
D-Galactosamine 6-phosphate <=> D-Tagatose 6-phosphate. D-Galactosamine 6-phosphate + H2O <=> D-Tagatose 6-phosphate + Ammonia (R08365, EC 3.5.99.-). Catalysed by D-galactosamine 6-phosphate deaminase/isomerase: LJ00_02530.
D-Tagatose 6-phosphate <=> D-Tagatose 1,6-bisphosphate. D-Tagatose 6-phosphate + ATP <=> D-Tagatose 1,6-bisphosphate + ADP (R03236, EC 2.7.1.11). Catalysed by ATP-dependent phosphofructokinase / diphosphate-dependent phosphofructokinase: LJ00_11765.
D-Tagatose 1,6-bisphosphate <=> D-Glyceraldehyde 3-phosphate. D-Tagatose 1,6-bisphosphate <=> Glycerone phosphate + D-Glyceraldehyde 3-phosphate (R01069, EC 4.1.2.40). Catalysed by tagatose 1,6-diphosphate aldolase GatY/KbaY: LJ00_04465; D-tagatose-1,6-bisphosphate aldolase subunit GatZ/KbaZ: LJ00_02525.
myo-Inositol 4-phosphate <=> myo-Inositol. myo-Inositol 4-phosphate + H2O <=> myo-Inositol + Orthophosphate (R01186, EC 3.1.3.25). Catalysed by myo-inositol-1(or 4)-monophosphatase: LJ00_13725, LJ00_15495, LJ00_15960.
Glycerone <=> Glycerone phosphate. Phosphoenolpyruvate + Glycerone <=> Pyruvate + Glycerone phosphate (R01012, EC 2.7.1.121). Catalysed by phosphoenolpyruvate---glycerone phosphotransferase subunit DhaK: LJ00_10580; phosphoenolpyruvate---glycerone phosphotransferase subunit DhaL: LJ00_10575.
Agmatine <=> N-Carbamoylputrescine. Agmatine + H2O <=> N-Carbamoylputrescine + Ammonia (R01416, EC 3.5.3.12). Catalysed by agmatine deiminase: LJ00_02205.
N-Carbamoylputrescine <=> Putrescine. N-Carbamoylputrescine + H2O <=> Putrescine + CO2 + Ammonia (R01152, EC 3.5.1.53). Catalysed by N-carbamoylputrescine amidase: LJ00_02200.
4-Aminobutyraldehyde <=> 4-Aminobutanoate. 4-Aminobutyraldehyde + NADP+ + H2O <=> 4-Aminobutanoate + NADPH + H+ (R01986, EC 1.2.1.3). Catalysed by aldehyde dehydrogenase (NAD+): LJ00_01550, LJ00_01635, LJ00_02255, LJ00_11140, LJ00_12700, LJ00_14330, LJ00_16855, LJ00_23735, LJ00_28975.
4-Aminobutyraldehyde <=> 4-Aminobutanoate. 4-Aminobutyraldehyde + NAD+ + H2O <=> 4-Aminobutanoate + NADH + H+ (R02549, EC 1.2.1.3). Catalysed by aldehyde dehydrogenase (NAD+): LJ00_01550, LJ00_01635, LJ00_02255, LJ00_11140, LJ00_12700, LJ00_14330, LJ00_16855, LJ00_23735, LJ00_28975.
N-Methylputrescine <=> 1-Methylpyrrolinium. N-Methylputrescine + Oxygen + H+ <=> 1-Methylpyrrolinium + Hydrogen peroxide + Ammonia (R04027, EC 1.4.3.21). Catalysed by primary-amine oxidase: tynA, LJ00_19110.
L-Noradrenaline <=> 3,4-Dihydroxymandelaldehyde. L-Noradrenaline + H2O + Oxygen <=> 3,4-Dihydroxymandelaldehyde + Ammonia + Hydrogen peroxide (R02532, EC 1.4.3.4). Catalysed by monoamine oxidase: LJ00_10150.
3,4-Dihydroxymandelaldehyde <=> L-Adrenaline. L-Adrenaline + H2O + Oxygen <=> 3,4-Dihydroxymandelaldehyde + Methylamine + Hydrogen peroxide (R02919, EC 1.4.3.4). Catalysed by monoamine oxidase: LJ00_10150.
L-Adrenaline <=> L-Metanephrine. S-Adenosyl-L-methionine + L-Adrenaline <=> S-Adenosyl-L-homocysteine + L-Metanephrine (R02920, EC 2.1.1.6). Catalysed by catechol O-methyltransferase: LJ00_01125.
L-Metanephrine <=> 3-Methoxy-4-hydroxyphenylglycolaldehyde. L-Metanephrine + H2O + Oxygen <=> 3-Methoxy-4-hydroxyphenylglycolaldehyde + Hydrogen peroxide + Methylamine (R04894, EC 1.4.3.4). Catalysed by monoamine oxidase: LJ00_10150.
3,4-Dihydroxymandelaldehyde <=> 3,4-Dihydroxyphenylethyleneglycol. 3,4-Dihydroxyphenylethyleneglycol + NAD+ <=> 3,4-Dihydroxymandelaldehyde + NADH + H+ (R04880, EC 1.1.1.1). Catalysed by S-(hydroxymethyl)glutathione dehydrogenase / alcohol dehydrogenase: LJ00_01090, LJ00_29010; acetaldehyde dehydrogenase / alcohol dehydrogenase: LJ00_01385; alcohol dehydrogenase, propanol-preferring: LJ00_10205, LJ00_17975, LJ00_19460, LJ00_33765.
3,4-Dihydroxyphenylethyleneglycol <=> 3-Methoxy-4-hydroxyphenylethyleneglycol. S-Adenosyl-L-methionine + 3,4-Dihydroxyphenylethyleneglycol <=> S-Adenosyl-L-homocysteine + 3-Methoxy-4-hydroxyphenylethyleneglycol (R04881, EC 2.1.1.6). Catalysed by catechol O-methyltransferase: LJ00_01125.
3,4-Dihydroxymandelate <=> 3-Methoxy-4-hydroxymandelate. S-Adenosyl-L-methionine + 3,4-Dihydroxymandelate <=> S-Adenosyl-L-homocysteine + 3-Methoxy-4-hydroxymandelate (R04887, EC 2.1.1.6). Catalysed by catechol O-methyltransferase: LJ00_01125.
L-Noradrenaline <=> L-Normetanephrine. S-Adenosyl-L-methionine + L-Noradrenaline <=> S-Adenosyl-L-homocysteine + L-Normetanephrine (R02534, EC 2.1.1.6). Catalysed by catechol O-methyltransferase: LJ00_01125.
L-Normetanephrine <=> 3-Methoxy-4-hydroxyphenylglycolaldehyde. L-Normetanephrine + H2O + Oxygen <=> 3-Methoxy-4-hydroxyphenylglycolaldehyde + Ammonia + Hydrogen peroxide (R04893, EC 1.4.3.4). Catalysed by monoamine oxidase: LJ00_10150.
Creatinine <=> Creatine. Creatinine + H2O <=> Creatine (R01884, EC 3.5.2.10). Catalysed by creatinine amidohydrolase: LJ00_33950.
Creatinine <=> N-Methylhydantoin. Creatinine + H2O <=> N-Methylhydantoin + Ammonia (R02922, EC 3.5.4.21). Catalysed by cytosine/creatinine deaminase: LJ00_23175.
N-Methylhydantoin <=> N-Carbamoylsarcosine. ATP + N-Methylhydantoin + 2 H2O <=> ADP + Orthophosphate + N-Carbamoylsarcosine (R03187, EC 3.5.2.14). Catalysed by N-methylhydantoinase A: LJ00_19735; N-methylhydantoinase B: LJ00_19730.
L-Glutamate 5-semialdehyde <=> L-Glutamate. L-Glutamate 5-semialdehyde + NAD+ + H2O <=> L-Glutamate + NADH + H+ (R00245, EC 1.2.1.88). Catalysed by 1-pyrroline-5-carboxylate dehydrogenase: LJ00_25305.
3'-Phosphoadenylyl sulfate <=> Adenylyl sulfate. 3'-Phosphoadenylyl sulfate + H2O <=> Adenylyl sulfate + Orthophosphate (R00508, EC 3.1.3.7). Catalysed by 3'(2'), 5'-bisphosphate nucleotidase: LJ00_20775, LJ00_24615; bifunctional oligoribonuclease and PAP phosphatase NrnA: LJ00_13090.
Parapyruvate <=> Pyruvate. Parapyruvate <=> 2 Pyruvate (R00008, EC 4.1.3.17). Catalysed by 4-hydroxy-4-methyl-2-oxoglutarate aldolase: LJ00_03505.
D-Galactose <=> D-Tagatose (R13545, EC 5.3.1.4). Catalysed by L-arabinose isomerase: LJ00_08565.
UDP-L-arabinose <=> UDP-L-arabinofuranose (R09009, EC 5.4.99.9). Catalysed by UDP-galactopyranose mutase: LJ00_31655.
Raffinose <=> Sucrose. Raffinose + H2O <=> D-Galactose + Sucrose (R01103, EC 3.2.1.22). Catalysed by alpha-galactosidase: LJ00_02545.
Melibiose <=> D-Glucose. Melibiose + H2O <=> D-Galactose + D-Glucose (R01101, EC 3.2.1.22). Catalysed by alpha-galactosidase: LJ00_02545.
D-Gal alpha 1->6D-Gal alpha 1->6D-Glucose <=> D-Galactose. D-Gal alpha 1->6D-Gal alpha 1->6D-Glucose + H2O <=> D-Galactose + Melibiose (R05549, EC 3.2.1.22). Catalysed by alpha-galactosidase: LJ00_02545.
Raffinose <=> Stachyose. Stachyose + H2O <=> Raffinose + D-Galactose (R03634, EC 3.2.1.22). Catalysed by alpha-galactosidase: LJ00_02545.
sn-Glycerol 3-phosphate <=> Glycerol. sn-Glycerol 3-phosphate + H2O <=> Glycerol + Orthophosphate (R00841, EC 3.1.3.21). Catalysed by glycerol-1-phosphatase: LJ00_18645.
sn-Glycerol 3-phosphate <=> Glycerone phosphate. sn-Glycerol 3-phosphate + NAD+ <=> Glycerone phosphate + NADH + H+ (R00842, EC 1.1.1.94). Catalysed by glycerol-3-phosphate dehydrogenase (NAD(P)+): LJ00_05675, LJ00_11900.
sn-Glycerol 3-phosphate <=> Glycerone phosphate. sn-Glycerol 3-phosphate + NADP+ <=> Glycerone phosphate + NADPH + H+ (R00844, EC 1.1.1.94). Catalysed by glycerol-3-phosphate dehydrogenase (NAD(P)+): LJ00_05675, LJ00_11900.
sn-Glycerol 3-phosphate <=> Glycerol. ATP + Glycerol <=> ADP + sn-Glycerol 3-phosphate (R00847, EC 2.7.1.30). Catalysed by glycerol kinase: glpK (LJ00_30800), glpK (LJ00_33380), glpK (LJ00_33395).
sn-Glycerol 3-phosphate <=> Glycerone phosphate. sn-Glycerol 3-phosphate + FAD <=> Glycerone phosphate + FADH2 (R00848, EC 1.1.5.3). Catalysed by glycerol-3-phosphate dehydrogenase: LJ00_08675, LJ00_21470, LJ00_33400.
Acylglycerone phosphate <=> O-Alkylglycerone phosphate. Acylglycerone phosphate + Long-chain alcohol <=> O-Alkylglycerone phosphate + Long-chain acid anion (R04311, EC 2.5.1.26). Catalysed by alkyldihydroxyacetonephosphate synthase: LJ00_21480.
1,2-Diacyl-sn-glycerol <=> Phosphatidate. ATP + 1,2-Diacyl-sn-glycerol <=> ADP + Phosphatidate (R02240, EC 2.7.1.107). Catalysed by diacylglycerol kinase (ATP): LJ00_21485.
N-Acetyl-D-glucosamine 6-phosphate <=> D-Glucosamine 6-phosphate. N-Acetyl-D-glucosamine 6-phosphate + H2O <=> D-Glucosamine 6-phosphate + Acetate (R02059, EC 3.5.1.25). Catalysed by N-acetylglucosamine-6-phosphate deacetylase: LJ00_10560.
N-Acetyl-D-glucosamine 6-phosphate <=> N-Acetylmuramic acid 6-phosphate. (R)-Lactate + N-Acetyl-D-glucosamine 6-phosphate <=> N-Acetylmuramic acid 6-phosphate + H2O (R08555, EC 4.2.1.126). Catalysed by N-acetylmuramic acid 6-phosphate etherase: LJ00_00975.
1-Aminocyclopropane-1-carboxylate <=> 2-Oxobutanoate. 1-Aminocyclopropane-1-carboxylate + H2O <=> 2-Oxobutanoate + Ammonia (R00997, EC 3.5.99.7). Catalysed by 1-aminocyclopropane-1-carboxylate deaminase: LJ00_33300.
Lactosylceramide <=> Globotriaosylceramide. H2O + Globotriaosylceramide <=> D-Galactose + Lactosylceramide (R05961, EC 3.2.1.22). Catalysed by alpha-galactosidase: LJ00_02545.
Ethanolamine <=> Acetaldehyde. Ethanolamine <=> Acetaldehyde + Ammonia (R00749, EC 4.3.1.7). Catalysed by ethanolamine ammonia-lyase large subunit: LJ00_07760; ethanolamine ammonia-lyase small subunit: LJ00_07765.
CDP-diacylglycerol <=> Phosphatidylglycerophosphate. CDP-diacylglycerol + sn-Glycerol 3-phosphate <=> CMP + Phosphatidylglycerophosphate (R01801, EC 2.7.8.5). Catalysed by CDP-diacylglycerol---glycerol-3-phosphate 3-phosphatidyltransferase: LJ00_13390.
CDP-diacylglycerol + Phosphatidylglycerol <=> Cardiolipin. Phosphatidylglycerol + CDP-diacylglycerol <=> Cardiolipin + CMP (R02030, EC 2.7.8.41). Catalysed by cardiolipin synthase (CMP-forming): LJ00_18160.
D-Glucose 6-phosphate <=> D-Glucose. ATP + D-Glucose <=> ADP + D-Glucose 6-phosphate (R00299, EC 2.7.1.2). Catalysed by glucokinase: LJ00_06795.
D-Glucose 6-phosphate <=> D-Fructose 6-phosphate (R00771, EC 5.3.1.9). Catalysed by glucose-6-phosphate isomerase: LJ00_27385.
D-Glucose 6-phosphate <=> 1D-myo-Inositol 3-phosphate (R07324, EC 5.5.1.4). Catalysed by myo-inositol-1-phosphate synthase: LJ00_34115.
D-Ornithine <=> D-Arginine. D-Arginine + H2O <=> D-Ornithine + Urea (R02458, EC 3.5.3.10). Catalysed by guanidinobutyrase / D-arginase: LJ00_05325, LJ00_21660, LJ00_22065.
Glutathione <=> Cys-Gly. Glutathione + H2O <=> Cys-Gly + L-Glutamate (R00494, EC 3.4.19.13). Catalysed by gamma-glutamyltranspeptidase / glutathione hydrolase: LJ00_00925, LJ00_07310, LJ00_15305.
Cys-Gly <=> Glycine + L-Cysteine. Cys-Gly + H2O <=> L-Cysteine + Glycine (R00899, EC 3.4.11.1, 3.4.11.2). Catalysed by leucyl aminopeptidase: LJ00_21215; aminopeptidase N: LJ00_23190.
Glutathione <=> (5-L-Glutamyl)-L-amino acid. Glutathione + L-Amino acid <=> Cys-Gly + (5-L-Glutamyl)-L-amino acid (R01262, EC 2.3.2.2). Catalysed by gamma-glutamyltranspeptidase / glutathione hydrolase: LJ00_00925, LJ00_07310, LJ00_15305.
R-S-Glutathione <=> R-S-Cysteinylglycine. R-S-Glutathione + H2O <=> R-S-Cysteinylglycine + L-Glutamate (R03916, EC 2.3.2.2). Catalysed by gamma-glutamyltranspeptidase / glutathione hydrolase: LJ00_00925, LJ00_07310, LJ00_15305.
R-S-Cysteinylglycine <=> S-Substituted L-cysteine. R-S-Cysteinylglycine + H2O <=> S-Substituted L-cysteine + Glycine (R04951, EC 3.4.11.1, 3.4.11.2). Catalysed by leucyl aminopeptidase: LJ00_21215; aminopeptidase N: LJ00_23190.
Glutathione disulfide <=> Glutathione. Hydrogen peroxide + 2 Glutathione <=> Glutathione disulfide + 2 H2O (R00274, EC 1.11.1.9). Catalysed by glutathione peroxidase: LJ00_28865.
Nitroalkane <=> Nitrite. Ethylnitronate + Oxygen + Reduced FMN <=> Acetaldehyde + Nitrite + FMN + H2O (R00025, EC 1.13.12.16). Catalysed by nitronate monooxygenase: LJ00_01660, LJ00_08295, LJ00_24585.
(R)-Malate <=> Pyruvate. (R)-Malate + NAD+ <=> Pyruvate + CO2 + NADH + H+ (R00215, EC 1.1.1.83). Catalysed by tartrate dehydrogenase/decarboxylase / D-malate dehydrogenase: LJ00_09910.
4-Carboxy-4-hydroxy-2-oxoadipate <=> Oxaloacetate. 4-Carboxy-4-hydroxy-2-oxoadipate <=> Oxaloacetate + Pyruvate (R00350, EC 4.1.3.17). Catalysed by 4-hydroxy-4-methyl-2-oxoglutarate aldolase: LJ00_03505.
4-Hydroxy-2-oxoglutarate <=> Glyoxylate. 4-Hydroxy-2-oxoglutarate <=> Pyruvate + Glyoxylate (R00470, EC 4.1.3.42). Catalysed by 2-dehydro-3-deoxyphosphogluconate aldolase / (4S)-4-hydroxy-2-oxoglutarate aldolase: LJ00_01565, LJ00_18820.
L-Asparagine <=> L-Aspartate. L-Asparagine + H2O <=> L-Aspartate + Ammonia (R00485, EC 3.5.1.1). Catalysed by L-asparaginase: LJ00_15775.
Formamide <=> Ammonia. Formamide + H2O <=> Formate + Ammonia (R00524, EC 3.5.1.49). Catalysed by formamidase: LJ00_02395, LJ00_21630, LJ00_26375.
Nitrile <=> Ammonia. Nitrile + 2 H2O <=> Carboxylate + Ammonia (R00540, EC 3.5.5.1). Catalysed by nitrilase: LJ00_05570, LJ00_20520, LJ00_26555.
L-Asparagine <=> L-Aspartate. ATP + L-Aspartate + L-Glutamine + H2O <=> AMP + Diphosphate + L-Asparagine + L-Glutamate (R00578, EC 6.3.5.4). Catalysed by asparagine synthase (glutamine-hydrolysing): LJ00_12910, LJ00_21160.
ITP <=> IMP. ITP + H2O <=> IMP + Diphosphate (R00720, EC 3.6.1.66). Catalysed by XTP/dITP diphosphohydrolase: LJ00_24230; nucleoside triphosphate diphosphatase: LJ00_26795.
ITP <=> IDP. ATP + IDP <=> ADP + ITP (R00722, EC 2.7.4.6). Catalysed by nucleoside-diphosphate kinase: LJ00_22885.
Ethanol <=> Acetaldehyde. Ethanol + NADP+ <=> Acetaldehyde + NADPH + H+ (R00746, EC 1.1.1.2). Catalysed by alcohol dehydrogenase (NADP+): LJ00_05150, LJ00_11525.
Ethanol <=> Acetaldehyde. Ethanol + NAD+ <=> Acetaldehyde + NADH + H+ (R00754, EC 1.1.1.1). Catalysed by S-(hydroxymethyl)glutathione dehydrogenase / alcohol dehydrogenase: LJ00_01090, LJ00_29010; acetaldehyde dehydrogenase / alcohol dehydrogenase: LJ00_01385; alcohol dehydrogenase, propanol-preferring: LJ00_10205, LJ00_17975, LJ00_19460, LJ00_33765.
Mannitol <=> D-Fructose. Mannitol + NAD+ <=> D-Fructose + NADH + H+ (R00868, EC 1.1.1.67). Catalysed by mannitol 2-dehydrogenase: LJ00_27575.
D-Sorbitol <=> D-Fructose. D-Sorbitol + NAD+ <=> D-Fructose + NADH + H+ (R00875, EC 1.1.1.14). Catalysed by L-iditol 2-dehydrogenase: LJ00_15395, LJ00_17930.
Dolichyl phosphate D-mannose <=> GDP-mannose + Dolichyl phosphate. GDP-mannose + Dolichyl phosphate <=> GDP + Dolichyl phosphate D-mannose (R01009, EC 2.4.1.83). Catalysed by dolichol-phosphate mannosyltransferase: LJ00_19165.
D-Ribose <=> D-Ribose 5-phosphate. ATP + D-Ribose <=> ADP + D-Ribose 5-phosphate (R01051, EC 2.7.1.15). Catalysed by ribokinase: LJ00_22690.
Butanal <=> Butanoyl-CoA. Butanal + CoA + NAD+ <=> Butanoyl-CoA + NADH + H+ (R01172, EC 1.2.1.10). Catalysed by acetaldehyde dehydrogenase / alcohol dehydrogenase: LJ00_01385; acetaldehyde dehydrogenase: LJ00_20575, LJ00_29365.
O-Acetyl-L-homoserine <=> L-Homocysteine. O-Acetyl-L-homoserine + Hydrogen sulfide <=> L-Homocysteine + Acetate (R01287, EC 2.5.1.49). Catalysed by O-acetylhomoserine (thiol)-lyase: LJ00_01200, LJ00_08255.
5-Methylcytosine <=> Thymine. 5-Methylcytosine + H2O <=> Thymine + Ammonia (R01411, EC 3.5.4.1). Catalysed by cytosine/creatinine deaminase: LJ00_23175.
D-Xylose <=> D-Xylulose (R01432, EC 5.3.1.5). Catalysed by xylose isomerase: LJ00_29770.
Cob(I)alamin <=> Cobamide coenzyme. ATP + Cob(I)alamin <=> Triphosphate + Cobamide coenzyme (R01492, EC 2.5.1.17). Catalysed by cob(I)alamin adenosyltransferase: LJ00_24395; cob(I)alamin adenosyltransferase: LJ00_13020.
Deoxycytidine <=> dCMP. dCMP + H2O <=> Deoxycytidine + Orthophosphate (R01664, EC 3.1.3.5). Catalysed by 5'-nucleotidase: LJ00_12195; 5'/3'-nucleotidase: LJ00_33700.
Pyridoxal <=> Pyridoxine. Pyridoxine + NADP+ <=> Pyridoxal + NADPH + H+ (R01708, EC 1.1.1.65). Catalysed by pyridoxine 4-dehydrogenase: LJ00_12320, LJ00_23165, LJ00_33245.
Pyridoxal <=> Pyridoxamine. Pyridoxamine + H2O + Oxygen <=> Pyridoxal + Ammonia + Hydrogen peroxide (R01710, EC 1.4.3.5). Catalysed by pyridoxamine 5'-phosphate oxidase: LJ00_28060.
Pyridoxal <=> Pyridoxine. Pyridoxine + Oxygen <=> Pyridoxal + Hydrogen peroxide (R01711, EC 1.4.3.5). Catalysed by pyridoxamine 5'-phosphate oxidase: LJ00_28060.
(R)-S-Lactoylglutathione <=> (R)-Lactate. (R)-S-Lactoylglutathione + H2O <=> Glutathione + (R)-Lactate (R01736, EC 3.1.2.6). Catalysed by hydroxyacylglutathione hydrolase: LJ00_14805.
O-Acetyl-L-homoserine <=> L-Homoserine. Acetyl-CoA + L-Homoserine <=> CoA + O-Acetyl-L-homoserine (R01776, EC 2.3.1.31). Catalysed by homoserine O-acetyltransferase/O-succinyltransferase: LJ00_08250, LJ00_33460.
O-Acetyl-L-homoserine <=> L-Homocysteine. O-Acetyl-L-homoserine + Thiosulfate + Thioredoxin + H+ <=> L-Homocysteine + Sulfite + Thioredoxin disulfide + Acetate (R02026). Catalysed by cystathionine gamma-synthase: LJ00_26040; O-acetylhomoserine (thiol)-lyase: LJ00_01200, LJ00_08255.
Imidazole-4-acetaldehyde <=> Imidazole-4-acetate. Imidazole-4-acetaldehyde + NAD+ + H2O <=> Imidazole-4-acetate + NADH + H+ (R04065, EC 1.2.1.3). Catalysed by aldehyde dehydrogenase (NAD+): LJ00_01550, LJ00_01635, LJ00_02255, LJ00_11140, LJ00_12700, LJ00_14330, LJ00_16855, LJ00_23735, LJ00_28975.
N-Methylhistamine <=> Methylimidazole acetaldehyde. N-Methylhistamine + H2O + Oxygen <=> Methylimidazole acetaldehyde + Ammonia + Hydrogen peroxide (R04674, EC 1.4.3.4). Catalysed by monoamine oxidase: LJ00_10150.
Mannitol <=> D-Mannitol 1-phosphate. D-Mannitol 1-phosphate + H2O <=> Mannitol + Orthophosphate (R02167, EC 3.1.3.22). Catalysed by mannitol-1-/sugar-/sorbitol-6-phosphatase: LJ00_08525.
Nicotinamide-beta-riboside <=> Nicotinamide. Nicotinamide-beta-riboside + Orthophosphate <=> Nicotinamide + alpha-D-Ribose 1-phosphate (R02294, EC 2.4.2.1). Catalysed by purine-nucleoside phosphorylase: LJ00_08495.
Nicotinamide-beta-riboside <=> Nicotinamide D-ribonucleotide. Nicotinamide D-ribonucleotide + H2O <=> Nicotinamide-beta-riboside + Orthophosphate (R02323, EC 3.1.3.5). Catalysed by 5'-nucleotidase: LJ00_12195; 5'/3'-nucleotidase: LJ00_33700.
Nicotinamide D-ribonucleotide <=> NAD+. NAD+ + H2O <=> AMP + Nicotinamide D-ribonucleotide (R00103, EC 3.6.1.22, 3.6.1.9). Catalysed by NAD+ diphosphatase: LJ00_09720; nucleoside triphosphate diphosphatase: LJ00_26795.
Nicotinamide D-ribonucleotide <=> NAD+. ATP + Nicotinamide D-ribonucleotide <=> Diphosphate + NAD+ (R00137, EC 2.7.7.18). Catalysed by nicotinate-nucleotide adenylyltransferase: LJ00_22670.
Nicotinamide D-ribonucleotide <=> Nicotinate D-ribonucleotide. Nicotinamide D-ribonucleotide + H2O <=> Nicotinate D-ribonucleotide + Ammonia (R02322, EC 3.5.1.42). Catalysed by nicotinamide-nucleotide amidase: LJ00_13395.
Propane-1,2-diol <=> Propanal. Propane-1,2-diol <=> Propanal + H2O (R02376, EC 4.2.1.28). Catalysed by propanediol dehydratase large subunit: pduC (LJ00_07730); propanediol dehydratase medium subunit: LJ00_07735; propanediol dehydratase small subunit: LJ00_07725.
L-Rhamnose <=> L-Rhamnulose (R02437, EC 5.3.1.14). Catalysed by L-rhamnose isomerase / sugar isomerase: LJ00_02930.
L-Rhamnulose <=> L-Rhamnulose 1-phosphate. ATP + L-Rhamnulose <=> ADP + L-Rhamnulose 1-phosphate (R03014, EC 2.7.1.5). Catalysed by rhamnulokinase: LJ00_02940.
Deoxycytidine <=> Deoxyuridine. Deoxycytidine + H2O <=> Deoxyuridine + Ammonia (R02485, EC 3.5.4.5). Catalysed by cytidine deaminase: LJ00_08360.
Deoxyuridine <=> dUMP. dUMP + H2O <=> Deoxyuridine + Orthophosphate (R02102, EC 3.1.3.5). Catalysed by 5'-nucleotidase: LJ00_12195; 5'/3'-nucleotidase: LJ00_33700.
Deoxyuridine <=> Uracil. Deoxyuridine + Orthophosphate <=> Uracil + 2-Deoxy-D-ribose 1-phosphate (R02484, EC 2.4.2.4, 2.4.2.1). Catalysed by thymidine phosphorylase: LJ00_08365; purine-nucleoside phosphorylase: LJ00_08495.
(R)-S-Lactoylglutathione <=> Methylglyoxal. (R)-S-Lactoylglutathione <=> Glutathione + Methylglyoxal (R02530, EC 4.4.1.5). Catalysed by lactoylglutathione lyase: LJ00_32745.
beta-D-Fructose 6-phosphate <=> alpha-D-Glucose 6-phosphate. alpha-D-Glucose 6-phosphate <=> beta-D-Fructose 6-phosphate (R02740, EC 5.3.1.9). Catalysed by glucose-6-phosphate isomerase: LJ00_27385.
2-Deoxy-D-ribose 5-phosphate <=> D-Glyceraldehyde 3-phosphate. 2-Deoxy-D-ribose 5-phosphate <=> D-Glyceraldehyde 3-phosphate + Acetaldehyde (R01066, EC 4.1.2.4). Catalysed by deoxyribose-phosphate aldolase: LJ00_04580, LJ00_15370.
2-Deoxy-D-ribose 5-phosphate <=> Deoxyribose. 2-Deoxy-D-ribose 5-phosphate + ADP <=> Deoxyribose + ATP (R02750, EC 2.7.1.15). Catalysed by ribokinase: LJ00_22690.
